# Two-component system - Erwinia sp. Ejp617
KEGG pathway erj02020
Organism: Erwinia sp. Ejp617 (Prokaryotes > Bacteria > Enterobacteria > Erwinia)
Derived from the reference map by orthology, which does not show that the pathway is active here.
Class: Environmental Information Processing > Signal transduction

Two-component signal transduction systems enable bacteria to sense, respond, and adapt to changes in their environment or in their intracellular state. Each two-component system consists of a sensor protein-histidine kinase (HK) and a response regulator (RR). In the prototypical two-component pathway, the sensor HK phosphorylates its own conserved His residue in response to a signal(s) in the environment. Subsequently, the phosphoryl group of HK is transferred onto a specific Asp residue on the RR. The activated RR can then effect changes in cellular physiology, often by regulating gene expression. Two-component pathways thus often enable cells to sense and respond to stimuli by inducing changes in transcription.

Interactions and regulation (reference wiring, genes placed by orthology):
  Orthophosphate is linked to phoR (relation type not given).
  phoR activates phoB by phosphorylation.
  phoB induces expression of phoA.
  Magnesium cation is linked to phoQ (relation type not given).
  phoQ activates phoP by phosphorylation.
  phoP induces expression of pagC and pagO.
  Polymyxin B is linked to phoQ (relation type not given).
  Potassium cation is linked to envZ (relation type not given).
  envZ activates ompR by phosphorylation.
  ompR induces expression of ompC.

Genes:
  phoR (EJP617_20710): phosphate regulon sensor protein [K07636; EC 2.7.13.3]
  phoB (EJP617_20700): Response regulator in two-component regulatory system with PhoR [K07657]
  phoA (EJP617_31900): alkaline phosphatase [K01077; EC 3.1.3.1]
  pstS (EJP617_11590): PhosphateABC transport system, periplasmic component pstS precursor (PBP) [K02040]
  EJP617_20720: Putative phosphate binding protein [K02040]
  phoQ (EJP617_26290): sensor protein kinase [K07637; EC 2.7.13.3]
  phoP (EJP617_26300): DNA-binding transcriptional regulator PhoP [K07660]
  pagC (EJP617_18180): virulence membrane protein [K07804]
  pagO (EJP617_21210): putative DME family transporter [K07790]
  envZ (EJP617_09230): osmolarity sensor protein [K07638; EC 2.7.13.3]
  ompR (EJP617_09240): osmolarity response regulator [K07659]
  ompC (EJP617_34030): Outer membrane protein [K09475]
